One subsystem of Lactobacillus plantarum strain KLDS1.0391 (Tjmoutinho/Lactobacillus), a genome-scale metabolic model of Lactiplantibacillus plantarum: 3 reactions and 4 genes.
The model file names no subsystems; reactions are grouped by the subsystem or pathway that their identifiers have in BiGG, VMH, KEGG or MetaCyc, so a group may be only a fragment of its pathway.

1. ATP:D-fructose-6-phosphate 1-phosphotransferase, EC 2.7.1.11
   ATP + D-fructose-6-phosphate <-> ADP + H+ + D-fructose-1,6-bisphosphate  (cytosol)
   Genes: 1590_._465_._peg_._65 or 1590_._465_._peg_._2412

2. D-Fructose-1,6-bisphosphate 1-phosphohydrolase, EC 3.1.3.11
   H2O + D-fructose-1,6-bisphosphate -> Phosphate + D-fructose-6-phosphate  (cytosol)
   Genes: 1590_._465_._peg_._664

3. D-fructose-1,6-bisphosphate D-glyceraldehyde-3-phosphate-lyase (glycerone-phosphate-forming), EC 4.1.2.13
   D-fructose-1,6-bisphosphate <-> Glycerone-phosphate + Glyceraldehyde3-phosphate  (cytosol)
   Genes: 1590_._465_._peg_._1328

Subsystem: Methane metabolism